# Carbon fixation in photosynthetic organisms - Escherichia coli O81 ED1a (commensal)
KEGG pathway ecq00710
Organism: Escherichia coli O81 ED1a (commensal) (Prokaryotes > Bacteria > Enterobacteria > Escherichia)
Genes are placed on KEGG's reference pathway by orthology. The organism may not use every step.
Class: Metabolism > Energy metabolism

CAM (Crassulacean acid metabolism), dark (module M00168, complete in this genome):
Step 1: Phosphoenolpyruvate + CO2 => Oxaloacetate. Orthophosphate + Oxaloacetate <=> H2O + Phosphoenolpyruvate + CO2 (R00345, EC 4.1.1.31). Catalysed by phosphoenolpyruvate carboxylase: ppc (ECED1_4661).
Step 2: Oxaloacetate => (S)-Malate. (S)-Malate + NAD+ <=> Oxaloacetate + NADH + H+ (R00342, EC 1.1.1.37). Catalysed by malate dehydrogenase: mdh (ECED1_3886).

Reductive pentose phosphate cycle (Calvin cycle) (module M00165, partly present):
Step 1: CO2 + D-Ribulose 1,5-bisphosphate => 3-Phospho-D-glycerate. Reaction R00024. No gene is listed for this step.
Step 2: 3-Phospho-D-glycerate => 3-Phospho-D-glyceroyl phosphate. ATP + 3-Phospho-D-glycerate <=> ADP + 3-Phospho-D-glyceroyl phosphate (R01512, EC 2.7.2.3). Catalysed by phosphoglycerate kinase: pgk (ECED1_3381).
Step 3: 3-Phospho-D-glyceroyl phosphate => D-Glyceraldehyde 3-phosphate. D-Glyceraldehyde 3-phosphate + Orthophosphate + NAD+ <=> 3-Phospho-D-glyceroyl phosphate + NADH + H+ (R01061, EC 1.2.1.12). Catalysed by glyceraldehyde 3-phosphate dehydrogenase (phosphorylating): gapC (ECED1_1574), gapA (ECED1_1984).
Step 4: D-Glyceraldehyde 3-phosphate <=> Glycerone phosphate (R01015, EC 5.3.1.1). Catalysed by triosephosphate isomerase (TIM): tpiA (ECED1_4621).
Step 5: D-Glyceraldehyde 3-phosphate + Glycerone phosphate => D-Fructose 1,6-bisphosphate. D-Fructose 1,6-bisphosphate <=> Glycerone phosphate + D-Glyceraldehyde 3-phosphate (R01068, EC 4.1.2.13). Catalysed by fructose-bisphosphate aldolase, class II: fbaA (ECED1_3380), ECED1_4343, ECED1_4344.
Step 6: D-Fructose 1,6-bisphosphate => D-Fructose 6-phosphate. D-Fructose 1,6-bisphosphate + H2O <=> D-Fructose 6-phosphate + Orthophosphate (R00762, EC 3.1.3.11). Catalysed by fructose-1,6-bisphosphatase II: glpX (ECED1_4627); fructose-1,6-bisphosphatase I: fbp (ECED1_5087).
Step 7: D-Fructose 6-phosphate + D-Glyceraldehyde 3-phosphate <=> D-Erythrose 4-phosphate + D-Xylulose 5-phosphate (R01067, EC 2.2.1.1). Catalysed by transketolase: tktB (ECED1_2898), tktA (ECED1_3397), ECED1_4517.
Step 8: D-Erythrose 4-phosphate + Glycerone phosphate => Sedoheptulose 1,7-bisphosphate. Sedoheptulose 1,7-bisphosphate <=> Glycerone phosphate + D-Erythrose 4-phosphate (R01829, EC 4.1.2.13). Catalysed by fructose-bisphosphate aldolase, class II: fbaA, ECED1_4343, ECED1_4344.
Step 9: From the product of step 7: D-Erythrose 4-phosphate + D-Fructose 6-phosphate => Sedoheptulose 7-phosphate + D-Glyceraldehyde 3-phosphate. Sedoheptulose 7-phosphate + D-Glyceraldehyde 3-phosphate <=> D-Erythrose 4-phosphate + D-Fructose 6-phosphate (R08575, EC 2.2.1.2). Catalysed by transaldolase: talB (ECED1_0008), talA (ECED1_2897).
Step 10: From the product of step 8: Sedoheptulose 1,7-bisphosphate => Sedoheptulose 7-phosphate. Reaction R01845. No gene is listed for this step.
Step 11: Sedoheptulose 7-phosphate + D-Glyceraldehyde 3-phosphate <=> D-Ribose 5-phosphate + D-Xylulose 5-phosphate (R01641, EC 2.2.1.1). Catalysed by transketolase: tktB, tktA, ECED1_4517.
Step 12: D-Ribose 5-phosphate <=> D-Ribulose 5-phosphate (R01056, EC 5.3.1.6). Catalysed by ribose 5-phosphate isomerase A: rpiA (ECED1_3372); ribose 5-phosphate isomerase B: rpiB (ECED1_4824).
Step 13: From the product of step 11: D-Xylulose 5-phosphate => D-Ribulose 5-phosphate. D-Ribulose 5-phosphate <=> D-Xylulose 5-phosphate (R01529, EC 5.1.3.1). Catalysed by ribulose-phosphate 3-epimerase: rpe (ECED1_4044).
Step 14: D-Ribulose 5-phosphate => D-Ribulose 1,5-bisphosphate. ATP + D-Ribulose 5-phosphate <=> ADP + D-Ribulose 1,5-bisphosphate (R01523, EC 2.7.1.19). Catalysed by phosphoribulokinase: prkB (ECED1_4018).

Further reactions:
  Oxaloacetate => Phosphoenolpyruvate. ATP + Oxaloacetate <=> ADP + Phosphoenolpyruvate + CO2 (R00341, EC 4.1.1.49). Catalysed by phosphoenolpyruvate carboxykinase (ATP): pck (ECED1_4063).
  (S)-Malate <=> Pyruvate + CO2. (S)-Malate + NADP+ <=> Pyruvate + CO2 + NADPH + H+ (R00216, EC 1.1.1.40). Catalysed by malate dehydrogenase (oxaloacetate-decarboxylating)(NADP+): maeB (ECED1_2896).

Modules complete in this genome:
  CAM (Crassulacean acid metabolism), dark (M00168)
